Starch and sucrose metabolism in Weissella cibaria CH2
Subsystem of EMBL GEMs Weissella cibaria CH2, a genome-scale metabolic model of Weissella cibaria CH2. It holds 3 reactions and 2 genes.
The model file names no subsystems; reactions are grouped by the subsystem or pathway that their identifiers have in BiGG, VMH, KEGG or MetaCyc, so a group may be only a fragment of its pathway.

1. Beta-glucoside kinase
   ATP + H2O + Cellobiose => ADP + D-Glucose 6-phosphate + D-Glucose + H+  (cytosol)
   Genes: WP_060655560.1

2. Beta-fructofuranosidase
   H2O + Alpha,alpha'-Trehalose 6-phosphate => D-Fructose + D-Glucose 6-phosphate  (cytosol)

3. Maltose phosphorylase, EC 2.4.1.8
   Maltose + Phosphate => D-Glucose + Beta D Glucose 1 phosphate  (cytosol)
   Genes: WP_043712482.1